SRR9274978.asm1 (Gibbons-Lab/2021_microbiome_course_data): Nucleotide Metabolism
Organism: an organism or community that the file does not name
13 reactions and 11 genes.
The model file names no subsystems; reactions are grouped by the subsystem or pathway that their identifiers have in BiGG, VMH, KEGG or MetaCyc, so a group may be only a fragment of its pathway.

reaction | equation | compartment | EC | gene rule | PMID
ADK2: Adenylate kinase (Inorganic triphosphate) | AMP + Inorganic triphosphate <=> ADP + Diphosphate | cytosol | 2.7.4.3 | k141_115_87 | -
ADK2_1: Adenylate kinase (Inorganic triphosphate) | AMP + Inorganic triphosphate <=> ADP + Diphosphate | cytosol | - | k141_115_87 | -
AIRC4: NCAIR synthetase and NCAIR mutase | 5-amino-1-(5-phospho-D-ribosyl)imidazole + ATP + Bicarbonate => 5-amino-1-(5-phospho-D-ribosyl)imidazole-4-carboxylate + ADP + H+ + Phosphate | cytosol | - | k141_108_165 and k141_108_166 | -
ASPCT_2: Aspartate carbamoyltransferase | L-Aspartate + Carbamoyl phosphate => N-Carbamoyl-L-aspartate + H+ + Phosphate | cytosol | - | k141_108_434 | -
CMPDAi: CMP deaminase | CMP + H2O + H+ => Ammonium + UMP | cytosol | 3.5.4.12 | k141_108_64 | -
CTPS1: CTP synthase  NH3 | ATP + Ammonium + UTP => ADP + CTP + 2 H+ + Phosphate | cytosol | 6.3.4.2 | k141_108_381 | -
DHORD6: Dihydoorotic acid dehydrogenase NAD | (S)-Dihydroorotate + Nicotinamide adenine dinucleotide => H+ + Nicotinamide adenine dinucleotide - reduced + Orotate | cytosol | - | k141_108_439 | -
GLUTRS_3: Glutamyl-tRNA synthetase | ATP + L-Glutamate + TRNA (Glu) => AMP + L-Glutamyl-tRNA(Glu) + Diphosphate | cytosol | - | k141_104_193 | -
MCSNAH: 5-Methylcytosine aminohydrolase | 5-Methylcytosine + H2O + H+ => Ammonium + Thymine | cytosol | 3.5.4.1 | k141_110_9 | -
NADKd: NAD kinase dTTP | DTTP + Nicotinamide adenine dinucleotide <=> DTDP + Nicotinamide adenine dinucleotide phosphate + H+ | cytosol | - | k141_100_23 | -
PUNP3_1: Purine-nucleoside phosphorylase (Guanosine) | Guanosine + Phosphate => Guanine + Alpha-D-Ribose 1-phosphate | cytosol | - | - | -
PUNP7_1: Purine-nucleoside phosphorylase (Xanthosine) | Phosphate + Xanthosine <=> Alpha-D-Ribose 1-phosphate + Xanthine | cytosol | - | - | -
UUPP: ITP cytidine 5'-phosphotransferase | Cytidine + ITP => CMP + IDP + H+ | cytosol | - | k141_108_489 | -